Pathway: Fatty acid metabolism - Curtobacterium sp. YC1
KEGG pathway cuy01212
Organism: Curtobacterium sp. YC1 (Prokaryotes > Bacteria > Actinomycetota > Curtobacterium)
Genes are placed on KEGG's reference pathway by orthology. The organism may not use every step.
Only part of this genome's gene assignments is listed here.
Class: Pathway map

## Reactions
Acetoacetyl-[acp] => (3R)-3-Hydroxybutanoyl-[acyl-carrier protein]. (3R)-3-Hydroxybutanoyl-[acyl-carrier protein] + NADP+ <=> Acetoacetyl-[acp] + NADPH + H+ (R04533, EC 1.1.1.100). Catalysed by 3-oxoacyl-[acyl-carrier protein] reductase: fabG (I8920_08240).
3-Oxohexanoyl-[acp] => (3R)-3-Hydroxyhexanoyl-[acyl-carrier protein]. (3R)-3-Hydroxyhexanoyl-[acyl-carrier protein] + NADP+ <=> 3-Oxohexanoyl-[acp] + NADPH + H+ (R04953, EC 1.1.1.100). Catalysed by 3-oxoacyl-[acyl-carrier protein] reductase: fabG.
3-Oxooctanoyl-[acp] => (3R)-3-Hydroxyoctanoyl-[acyl-carrier protein]. (3R)-3-Hydroxyoctanoyl-[acyl-carrier protein] + NADP+ <=> 3-Oxooctanoyl-[acp] + NADPH + H+ (R04536, EC 1.1.1.100). Catalysed by 3-oxoacyl-[acyl-carrier protein] reductase: fabG.
3-Oxodecanoyl-[acp] => (3R)-3-Hydroxydecanoyl-[acyl-carrier protein]. (3R)-3-Hydroxydecanoyl-[acyl-carrier protein] + NADP+ <=> 3-Oxodecanoyl-[acp] + NADPH (R04534, EC 1.1.1.100). Catalysed by 3-oxoacyl-[acyl-carrier protein] reductase: fabG.
3-Oxododecanoyl-[acp] => (3R)-3-Hydroxydodecanoyl-[acyl-carrier protein]. (3R)-3-Hydroxydodecanoyl-[acyl-carrier protein] + NADP+ <=> 3-Oxododecanoyl-[acp] + NADPH + H+ (R04964, EC 1.1.1.100). Catalysed by 3-oxoacyl-[acyl-carrier protein] reductase: fabG.
3-Oxotetradecanoyl-[acp] => (3R)-3-Hydroxytetradecanoyl-[acyl-carrier protein]. (3R)-3-Hydroxytetradecanoyl-[acyl-carrier protein] + NADP+ <=> 3-Oxotetradecanoyl-[acp] + NADPH + H+ (R04566, EC 1.1.1.100). Catalysed by 3-oxoacyl-[acyl-carrier protein] reductase: fabG.
3-Oxohexadecanoyl-[acp] => (3R)-3-Hydroxypalmitoyl-[acyl-carrier protein]. (3R)-3-Hydroxypalmitoyl-[acyl-carrier protein] + NADP+ <=> 3-Oxohexadecanoyl-[acp] + NADPH + H+ (R04543, EC 1.1.1.100). Catalysed by 3-oxoacyl-[acyl-carrier protein] reductase: fabG.
Hexadecanoic acid => Palmitoyl-CoA. ATP + Hexadecanoic acid + CoA <=> AMP + Palmitoyl-CoA + Diphosphate (R01280, EC 6.2.1.3). Catalysed by long-chain-fatty-acid---CoA ligase: I8920_12560.
3-Oxostearoyl-[acp] => (3R)-3-Hydroxyoctadecanoyl-[acyl-carrier protein]. 3-Oxostearoyl-[acp] + NADPH + H+ <=> (3R)-3-Hydroxyoctadecanoyl-[acyl-carrier protein] + NADP+ (R07763, EC 1.1.1.100). Catalysed by 3-oxoacyl-[acyl-carrier protein] reductase: fabG.

## Modules complete in this genome
beta-Oxidation, acyl-CoA synthesis (M00086)
